Phosphatidylethanolamine Biosynthesis PE(18:1(9Z)/16:0) (SMP0131388, PW133056)

Organism: Mus musculus
Category: Metabolite Pathway / Metabolic
Propagated by homology from PW016133

Description:
Phosphatidylethanolamines (PE) are a class of phospholipids that incorporate a phosphoric acid headgroup into a diacylglycerol backbone. They are the second most abundant phospholipid in eukaryotic cell membranes, and contrary to phosphatidylcholine, it is concentrated with phosphatidylserine in the cell membrane's inner leaflet. In Homo sapiens, there exist two phosphatidylethanolamine biosynthesis pathways. In the visualization, all enzymes that are dark green in colour are membrane-localized. The first pathway synthesizes phosphatidylethanolamine from ethanolamine via the Kennedy pathway. First, the cytosol-localized enzyme choline/ethanolamine kinase catalyzes the conversion of choline into phosphocholine. Second, choline-phosphate cytidylyltransferase, localized to the endoplasmic reticulum membrane, catalyzes the conversion of phosphocholine to CDP-choline. Last, choline/ethanolaminephosphotransferase catalyzes phosphatidylcholine biosynthesis from CDP-choline. It requires either magnesium or manganese ions as cofactors. Phosphatidylethanolamine is also synthesized from phosphatidylserine at the mitochondrial inner membrane by phosphatidylserine decarboxylase. Phosphatidylserine, itself, is synthesized using a base-exchange reaction with phosphatidylcholine. This reaction is catalyzed by phosphatidylserine synthase which is located in the endoplasmic reticulum membrane.

Proteins:
Ethanolamine-phosphate cytidylyltransferase (Pcyt2, Q922E4)

Metabolites:
Adenosine diphosphate; Adenosine triphosphate; Carbon dioxide; CDP-ethanolamine; Choline; Cytidine monophosphate; Cytidine triphosphate; DG(18:1(9Z)/16:0/0:0); Ethanolamine; Hydrogen Ion; L-Serine; O-Phosphoethanolamine; PC(18:1(9Z)/16:0); PE(18:1(9Z)/16:0); Phosphatidylcholine; PS(18:1(9Z)/16:0); Pyrophosphate

Reactions among these elements:
1. Ethanolamine + Adenosine triphosphate => O-Phosphoethanolamine + Adenosine diphosphate + Hydrogen Ion; enzyme: Choline/ethanolamine kinase (Chka)
2. Cytidine triphosphate + O-Phosphoethanolamine => Pyrophosphate + CDP-ethanolamine; enzyme: Ethanolamine-phosphate cytidylyltransferase (Pcyt2)
3. CDP-ethanolamine + DG(18:1(9Z)/16:0/0:0) => Cytidine monophosphate + PE(18:1(9Z)/16:0); enzyme: Choline/ethanolaminephosphotransferase
4. PC(18:1(9Z)/16:0) + L-Serine => Choline + PS(18:1(9Z)/16:0); enzyme: Phosphatidylserine synthase
5. PS(18:1(9Z)/16:0) + Hydrogen Ion => PE(18:1(9Z)/16:0) + Carbon dioxide; enzyme: phosphatidylserine decarboxylase, Phosphatidylserine decarboxylase

References:
PMID 9714798, PMID 10706593, PMID 19468303, PMID 15489334, PMID 21183079, PMID 9516423, PMID 161410